One subsystem of SRR9220547.asm1 (Gibbons-Lab/2021_microbiome_course_data), a genome-scale metabolic model of an organism or community that the file does not name: 6 reactions and 2 genes.
The model file names no subsystems; reactions are grouped by the subsystem or pathway that their identifiers have in BiGG, VMH, KEGG or MetaCyc, so a group may be only a fragment of its pathway.

1. Dihydropyrimidinase (5,6-dihydrouracil), EC 3.5.2.2
   5,6-dihydrouracil + H2O -> N-Carbamoyl-beta-alanine + H+  (cytosol)
   Genes: k141_483_35

2. B-ureidopropionase, EC 3.5.1.6
   N-Carbamoyl-beta-alanine + H2O + 2 H+ -> Beta-Alanine + CO2 + Ammonium  (cytosol)

3. Dihydropyrimidinase (dihydrothymine), EC 3.5.2.2
   5,6-Dihydrothymine + H2O -> 3-Ureidoisobutyrate + H+  (cytosol)
   Genes: k141_483_35

4. Beta-ureidopropionase (D-3-amino-isobutanoate forming)
   3-Ureidoisobutyrate + H2O + 2 H+ -> D-3-Amino-isobutanoate + CO2 + Ammonium  (cytosol)

5. Dihydrouracil dehydrogenase (NADP), EC 1.3.1.2
   5,6-dihydrouracil + NADP+ <-> H+ + NADPH + Uracil  (cytosol)
   Genes: k141_304_6

6. Dihydrothymin dehydrogenase (NADP), EC 1.3.1.2
   5,6-Dihydrothymine + NADP+ <-> H+ + NADPH + Thymine  (cytosol)
   Genes: k141_304_6

Subsystem: Pyrimidine catabolism